2702.328 (emmamglass/bacterialvaginosis_interactions): Pyrimidine metabolism
Organism: Gardnerella vaginalis
34 reactions and 34 genes.
The model file names no subsystems; reactions are grouped by the subsystem or pathway that their identifiers have in BiGG, VMH, KEGG or MetaCyc, so a group may be only a fragment of its pathway.
Identifiers like gvh:HMPREF9231_0807 are KEGG genes, often of other species, which seem to stand in for this genome's matching genes.

reaction | equation | compartment | EC | gene rule | PMID
rxn38060_c: CARBPSYN-RXN | 2 ATP + L-Glutamine + H2CO3 + H2O => 2 ADP + L-Glutamate + Carbamoylphosphate + Phosphate + 2 H+ | cytosol | 6.3.5.5 | gvh:HMPREF9231_0807 or haxi:HAALTHF_04080n or gvg:HMPREF0421_20758 | -
rxn35448_c: ASPCARBTRANS-RXN | L-Aspartate + Carbamoylphosphate => Phosphate + H+ + N-Carbamoyl-L-aspartate | cytosol | 2.1.3.2 | gvg:HMPREF0421_20748 | -
rxn35449_c: Dihydroorotase | N-Carbamoyl-L-aspartate + H+ <=> H2O + S-Dihydroorotate | cytosol | 3.5.2.3 | gvg:HMPREF0421_20749 | -
rxn31423_c: (S)-dihydroorotate:quinone oxidoreductase | S-Dihydroorotate + Chinone <=> Quinol + Orotate | cytosol | 1.3.5.2 | gvh:HMPREF9231_1161 | -
rxn38243_c: OPRT | Orotidylic acid + PPi + H+ <=> PRPP + Orotate | cytosol | 2.4.2.10 | gvh:HMPREF9231_0811 or bla:BLA_0674 | -
rxn29942_c: UMP diphosphorylase | Uracil + PRPP => PPi + H+ + UMP | cytosol | 2.4.2.9 | gvg:HMPREF0421_20089 | -
rxn32095_c: Ump Kinase | ATP + H+ + UMP <=> UDP + ADP | cytosol | 2.7.4.14, 2.7.4.22, 2.7.4.4 | ske:Sked_19860 or gvg:HMPREF0421_20809 | -
rxn31059_c: Rxnqt-4150 | H2O + UMP => Uridine + Phosphate | cytosol | 3.1.3.5 | bih:BIP78_1623 | -
rxn01366_c: Uridine:Phosphate Alpha-D-Ribosyltransferase | Phosphate + Uridine <=> Uracil + Ribose 1-phosphate | cytosol | 2.4.2.2, 2.4.2.3 | psyt:DSAG12_03462 | -
rxn01799_c: deoxyuridine:orthophosphate 2-deoxy-D-ribosyltransferase | Phosphate + Deoxyuridine <=> Uracil + deoxyribose-1-phosphate | cytosol | 2.4.2.1, 2.4.2.23, 2.4.2.3 | psyt:DSAG12_03462 | -
rxn01516_c: dTTP:uridine 5'-phosphotransferase | Uridine + TTP <=> H+ + UMP + dTDP | cytosol | 2.7.1.48 | - | -
rxn01679_c: dUTP:uridine 5'-phosphotransferase | Uridine + dUTP <=> H+ + UMP + dUDP | cytosol | 2.7.1.48 | - | -
rxn30431_c: 2'-Deoxyuridine 5'-diphosphate:oxidized-thioredoxin | UDP + trdrd <=> dUDP + H2O + trdox | cytosol | 1.17.4.1 | mev:Metev_0772 or gvh:HMPREF9231_0189 or gvg:HMPREF0421_21333 | -
rxn30447_c: ATP:dUMP phosphotransferase | ATP + H+ + dUMP <=> ADP + dUDP | cytosol | 2.7.4.4, 2.7.4.9 | gvg:HMPREF0421_20269 | -
rxn32758_c: Thioredoxin Reductase (Nadph) | trdox + NADPH + H+ <=> trdrd + NADP | cytosol | 1.6.4.5, 1.8.1.9 | gvg:HMPREF0421_20118 or cmr:Cycma_1744 or tvo:TVG1183005 or tsm:ASU32_13775 | -
rxn30430_c: 2'-Deoxycytidine diphosphate:oxidized-thioredoxin 2'-oxidoreductase | CDP + trdrd <=> H2O + dCDP + trdox | cytosol | 1.17.4.1 | mev:Metev_0772 or gvh:HMPREF9231_0189 or gvg:HMPREF0421_21333 | -
rxn28376_c: Cytidylate Kinase | dCMP + ATP + H+ <=> dCDP + ADP | cytosol | 2.7.4.14, 2.7.4.25 | ske:Sked_19860 | -
rxn33672_c: Thymidylate Kinase | ATP + H+ + dTMP <=> dTDP + ADP | cytosol | 2.7.4.12, 2.7.4.13, 2.7.4.9 | gvg:HMPREF0421_20269 | -
rxn01361_c: (S)-Dihydroorotate:Nad+ Oxidoreductase | NAD + S-Dihydroorotate <=> NADH + H+ + Orotate | cytosol | 1.3.1.14, 1.3.3.2 | gvg:HMPREF0421_20752 | -
rxn27766_c: Cytidylate Kinase | CMP + ATP + H+ <=> CDP + ADP | cytosol | 2.7.4.14, 2.7.4.25 | ske:Sked_19860 | -
rxn32567_c: Dctp Deaminase | dCTP + H2O + H+ <=> dUTP + NH3 | cytosol | 3.5.4.13 | gvg:HMPREF0421_20194 | -
rxn32257_c: Dutp Pyrophosphatase | H2O + dUTP => PPi + 2 H+ + dUMP | cytosol | 3.6.1.19, 3.6.1.23 | gvg:HMPREF0421_20624 or cst:CLOST_0588 or gvh:HMPREF9231_1158 or hadh:FRZ61_49710 | -
rxn32556_c: 5,10-Methylenetetrahydrofolate:dUMP C-methyltransferase | dUMP + 5-10-Methylenetetrahydrofolate => dTMP + Dihydrofolate | cytosol | 2.1.1.45 | gvg:HMPREF0421_20547 | -
rxn29955_c: 5'-nucleotidase (dTMP) | H2O + dTMP => Thymidine + Phosphate | cytosol | 3.1.3.35, 3.1.3.5 | bih:BIP78_1623 | -
rxn29956_c: 5'-Nucleotidase (Dump) | H2O + dUMP => Deoxyuridine + Phosphate | cytosol | 3.1.3.5 | bih:BIP78_1623 | -
rxn02375_c: ATP:pseudouridine 5'-phosphotransferase | Pseudouridine + ATP <=> Pseudouridine 5'-phosphate + ADP + H+ | cytosol | 2.7.1.83 | gvg:HMPREF0421_21148 | -
rxn15049_c: Cytidine-5'-Monophosphate Phosphoribohydrolase | H2O + CMP <=> Cytosine + alpha-D-Ribose 5-phosphate | cytosol | 3.2.2.10 | prag:EKN56_03970 | -
rxn38244_c: ODCase | H+ + Orotidylic acid => CO2 + UMP | cytosol | 4.1.1.23 | gvg:HMPREF0421_20750 or gvh:HMPREF9231_0805 | -
rxn00714_c: P1,P4-Bis(5'-Uridyl)-Tetraphosphate Uridylohydrolase | UppppU + H2O => UTP + H+ + UMP | cytosol | 3.6.1.17 | pas:Pars_2202 | -
rxn00407_c: CTP aminohydrolase | CTP + H2O + H+ <=> NH3 + UTP | cytosol | 3.5.4.13 | gvg:HMPREF0421_20194 | -
rxn33242_c: CTP synthase | H2O + ATP + L-Glutamine + UTP => ADP + Phosphate + L-Glutamate + CTP + 2 H+ | cytosol | 6.3.4.2 | gvh:HMPREF9231_0452 | -
rxn32058_c: Utp:Ammonia Ligase (Adp-Forming) | ATP + NH3 + UTP => ADP + Phosphate + CTP + 2 H+ | cytosol | 6.3.4.2 | gvh:HMPREF9231_0452 | -
rxn29952_c: 5'-Nucleotidase (Dcmp) | H2O + dCMP => Deoxycytidine + Phosphate | cytosol | 3.1.3.-, 3.1.3.5 | bih:BIP78_1623 | -
rxn32982_c: Cytidine-5'-Monophosphate Phosphohydrolase | H2O + CMP => Cytidine + Phosphate | cytosol | 3.1.3.5, 3.1.3.91 | bih:BIP78_1623 | -